Lactobacillus sp. WDC04 (Tjmoutinho/Lactobacillus): Fatty acid biosynthesis
Organism: Paucilactobacillus wasatchensis
10 reactions and 3 genes.
The model file names no subsystems; reactions are grouped by the subsystem or pathway that their identifiers have in BiGG, VMH, KEGG or MetaCyc, so a group may be only a fragment of its pathway.

1. butyryl-[acyl-carrier protein]:malonyl-[acyl-carrier-protein] C-acyltransferase (decarboxylating) (rxn05346_c), EC 2.3.1.179, 2.3.1.180, 2.3.1.41
   Butyryl-ACP + Malonyl-acyl-carrierprotein- → CO2 + 3-Oxohexanoyl-[acp] + ACP  (cytosol)
   Genes: 1335616_._4_._peg_._605

2. Acyl-[acyl-carrier-protein]:malonyl-[acyl-carrier-protein] C-acyltransferase (decarboxylating) (rxn05347_c), EC 2.3.1.179, 2.3.1.180, 2.3.1.41
   Malonyl-acyl-carrierprotein- + Acetyl-ACP ⇌ CO2 + Acetoacetyl-ACP + ACP  (cytosol)
   Genes: 1335616_._4_._peg_._605

3. acetyl-CoA:[acyl-carrier-protein] S-acetyltransferase (rxn05349_c), EC 2.3.1.179, 2.3.1.180, 2.3.1.38
   Acetyl-CoA + ACP ⇌ CoA + Acetyl-ACP  (cytosol)
   Genes: 1335616_._4_._peg_._605

4. fatty-acyl-ACP hydrolase (rxn09456_c), EC 3.1.2.14
   ocdca + ACP → H2O + Octadecanoyl-ACP  (cytosol)

5. hexanoyl-[acyl-carrier protein]:malonyl-[acyl-carrier-protein] C-acyltransferase (decarboxylating) (rxn05350_c), EC 2.3.1.179, 2.3.1.180, 2.3.1.41
   H+ + Hexanoyl-ACP + Malonyl-acyl-carrierprotein- → CO2 + 3-oxooctanoyl-acp + ACP  (cytosol)
   Genes: 1335616_._4_._peg_._605

6. Decanoyl-[acyl-carrier protein]:malonyl-[acyl-carrier-protein] C-acyltransferase (decarboxylating) (rxn05348_c), EC 2.3.1.179, 2.3.1.180, 2.3.1.41
   Decanoyl-ACP + Malonyl-acyl-carrierprotein- → CO2 + 3-oxododecanoyl-acp + ACP  (cytosol)
   Genes: 1335616_._4_._peg_._605

7. dodecanoyl-[acyl-carrier-protein]:malonyl-[acyl-carrier-protein] C-acyltransferase (decarboxylating) (rxn05345_c), EC 2.3.1.179, 2.3.1.180, 2.3.1.41
   Dodecanoyl-ACP + Malonyl-acyl-carrierprotein- → CO2 + 3-oxotetradecanoyl-acp + ACP  (cytosol)
   Genes: 1335616_._4_._peg_._605

8. Palmitate:CoA ligase (AMP-forming) (rxn00947_c), EC 6.2.1.3
   ATP + CoA + Palmitate → PPi + AMP + H+ + Palmitoyl-CoA  (cytosol)
   Genes: 1335616_._4_._peg_._1500 or 1335616_._4_._peg_._1505

9. Tetradecanoyl-[acyl-carrier protein]:malonyl-[acyl-carrier-protein] C-acyltransferase (decarboxylating) (rxn05344_c), EC 2.3.1.179, 2.3.1.180, 2.3.1.41
   Myristoyl-ACP + Malonyl-acyl-carrierprotein- → CO2 + 3-oxohexadecanoyl-acp + ACP  (cytosol)
   Genes: 1335616_._4_._peg_._605

10. Octanoyl-[acyl-carrier protein]:malonyl-[acyl-carrier-protein] C-acyltransferase (decarboxylating) (rxn05343_c), EC 2.3.1.179, 2.3.1.180, 2.3.1.41
   Octanoyl-ACP + Malonyl-acyl-carrierprotein- → CO2 + 3-oxodecanoyl-acp + ACP  (cytosol)
   Genes: 1335616_._4_._peg_._605

Genes: 1335616_._4_._peg_._605, 1335616_._4_._peg_._1500, 1335616_._4_._peg_._1505